One subsystem of Path2Models BMID000000140926, a genome-scale metabolic model of Geobacter metallireducens (strain GS-15 / ATCC 53774 / DSM 7210): 5 reactions and 13 genes.
The model assigns no subsystems; reactions are grouped by the KEGG pathway of their KEGG reaction, so a group may be only a fragment of its pathway. Arrows are two-way because the pipeline did not curate directions.

reaction | equation | compartment | EC | gene rule | PMID
R03898 | H2O + citraconate(2-) <=> D-erythro-3-methylmalate(2-) | intracellular | 4.2.1.35 | Gmet_1268 or Gmet_1269 | -
(2R,3S)-3-methylmalate:NAD+ oxidoreductase | NADH(2-) + CO(2) + 2-oxobutanoate <=> D-erythro-3-methylmalate(2-) + NAD(+) | intracellular | 1.1.1.85, 1.1.1.n5 | Gmet_0602 | -
(R)-2-Methylmalate hydro-lyase | H2O + citraconate(2-) <=> D-citramalate(2-) | intracellular | 4.2.1.35 | Gmet_1268 or Gmet_1269 | -
pyruvate:pyruvate acetaldehydetransferase (decarboxylating) | H(+) + 2 pyruvate <=> CO(2) + 2-acetyllactate | intracellular | 2.2.1.6, 4.1.3.18 | Gmet_1260 or Gmet_1261 or MetaCyc_GHNY_1276_MONOMER or MetaCyc_GHNY_1277_MONOMER | -
Itaconate:CoA ligase (ADP-forming) | CoA + itaconate(2-) + ATP <=> itaconyl-CoA(5-) + ADP + phosphate | intracellular | 6.2.1.5 | Gmet_0729 or Gmet_0730 or Gmet_2068 or Gmet_2069 or Gmet_2260 or Gmet_2261 | -

Subsystem: C5-Branched dibasic acid metabolism